One subsystem of SRR9205810.asm1 (Gibbons-Lab/2021_microbiome_course_data), a genome-scale metabolic model of an organism or community that the file does not name: 4 reactions and 2 genes.
The model file names no subsystems; reactions are grouped by the subsystem or pathway that their identifiers have in BiGG, VMH, KEGG or MetaCyc, so a group may be only a fragment of its pathway.

1. Cadmium  Cd2  transport out via proton antiport  cytosolexternal
   Cadmium [cytosol] + H+ [periplasm] -> Cadmium [extracellular space] + H+ [cytosol]
   Genes: k141_41_54

2. Cadmium  Cd2  transport out via proton antiport  periplasmexternal
   Cadmium [periplasm] + H+ [periplasm] -> Cadmium [extracellular space] + H+ [cytosol]
   Genes: k141_41_54

3. Zinc  Zn2  transport out via proton antiport  cytosolexternal
   H+ [periplasm] + Zinc [cytosol] -> H+ [cytosol] + Zinc [extracellular space]
   Genes: k141_41_54 or k141_58_4

4. Zinc  Zn2  transport out via proton antiport  periplasmexternal
   H+ [periplasm] + Zinc [periplasm] -> H+ [cytosol] + Zinc [extracellular space]
   Genes: k141_41_54 or k141_58_4

Genes: k141_41_54, k141_58_4

Subsystem: Heavy Metal Tolerance